One subsystem of KBase model GCF_000178835.2, a genome-scale metabolic model of Cellulosilyticum lentocellum DSM 5427: 19 reactions and 21 genes.
The model file names no subsystems; reactions are grouped by the subsystem or pathway that their identifiers have in BiGG, VMH, KEGG or MetaCyc, so a group may be only a fragment of its pathway.

1. ATP:shikimate 3-phosphotransferase, EC 2.7.1.71
   ATP + Shikimate ⇌ ADP + H+ + 3-phosphoshikimate  (cytosol)
   Genes: CLOLE_RS08815

2. Phosphoenolpyruvate:3-phosphoshikimate 5-O-(1-carboxyvinyl)-transferase, EC 2.5.1.19
   Phosphoenolpyruvate + 3-phosphoshikimate ⇌ Phosphate + 5-O--1-Carboxyvinyl-3-phosphoshikimate  (cytosol)
   Genes: CLOLE_RS02905

3. 5-O-(1-Carboxyvinyl)-3-phosphoshikimate phosphate-lyase (chorismate-forming), EC 4.2.3.5
   5-O--1-Carboxyvinyl-3-phosphoshikimate → Phosphate + Chorismate  (cytosol)
   Genes: CLOLE_RS14480

4. Chorismate pyruvate-lyase (amino-accepting), EC 4.1.3.27
   L-Glutamine + Chorismate → Pyruvate + L-Glutamate + H+ + Anthranilate  (cytosol)
   Genes: CLOLE_RS03750 and CLOLE_RS03755

5. N-(5-Phospho-D-ribosyl)anthranilate:pyrophosphate phosphoribosyl-transferase, EC 2.4.2.18
   Anthranilate + PRPP → PPi + H+ + N-5-phosphoribosyl-anthranilate  (cytosol)
   Genes: CLOLE_RS03760

6. N-(5-Phospho-beta-D-ribosyl)anthranilate ketol-isomerase, EC 5.3.1.24
   N-5-phosphoribosyl-anthranilate ⇌ 1-(2-carboxyphenylamino)-1-deoxyribulose 5-phosphate  (cytosol)
   Genes: CLOLE_RS03770

7. 1-(2-Carboxyphenylamino)-1-deoxy-D-ribulose-5-phosphate carboxy-lyase(cyclizing), EC 4.1.1.48
   H+ + 1-(2-carboxyphenylamino)-1-deoxyribulose 5-phosphate → H2O + CO2 + Indoleglycerol phosphate  (cytosol)
   Genes: CLOLE_RS03765

8. (1S,2R)-1-C-(indol-3-yl)glycerol 3-phosphate D-glyceraldehyde-3-phosphate-lyase, EC 4.1.2.8, 4.2.1.20
   Indoleglycerol phosphate ⇌ Glyceraldehyde3-phosphate + indol  (cytosol)
   Genes: CLOLE_RS03775 and CLOLE_RS19580 and CLOLE_RS03780

9. L-serine hydro-lyase (adding indole; L-tryptophan-forming), EC 4.2.1.122, 4.2.1.20
   L-Serine + indol → H2O + L-Tryptophan  (cytosol)
   Genes: CLOLE_RS03775 and CLOLE_RS19580 and CLOLE_RS03780

10. Chorismate pyruvatemutase, EC 5.4.99.5
   Chorismate → Prephenate  (cytosol)
   Genes: CLOLE_RS11405

11. Prephenate:NAD+ oxidoreductase(decarboxylating), EC 1.3.1.12
   NAD + Prephenate → NADH + CO2 + p-hydroxyphenylpyruvate  (cytosol)
   Genes: CLOLE_RS13075

12. Prephenate:NADP+ oxidoreductase(decarboxylating), EC 1.3.1.13
   NADP + Prephenate → NADPH + CO2 + p-hydroxyphenylpyruvate  (cytosol)
   Genes: CLOLE_RS13075

13. prephenate hydro-lyase (decarboxylating; phenylpyruvate-forming), EC 4.2.1.51, 4.2.1.91
   H+ + Prephenate → H2O + CO2 + Phenylpyruvate  (cytosol)
   Genes: CLOLE_RS03565

14. L-arogenate:2-oxoglutarate aminotransferase, EC 2.6.1.57, 2.6.1.78
   Oxaloacetate + Pretyrosine ⇌ L-Aspartate + Prephenate  (cytosol)
   Genes: CLOLE_RS17245

15. chorismate pyruvate-lyase (amino-accepting; anthranilate-forming), EC 4.1.3.27
   NH3 + Chorismate → H2O + Pyruvate + H+ + Anthranilate  (cytosol)
   Genes: CLOLE_RS03750 and CLOLE_RS03755

16. Shikimate:NADP+ 3-oxidoreductase, EC 1.1.1.25, 1.1.1.282
   NADP + Shikimate ⇌ NADPH + H+ + 3-Dehydroshikimate  (cytosol)
   Genes: CLOLE_RS03680

17. Phosphoenolpyruvate:D-erythrose-4-phosphate C-(1-carboxyvinyl)transferase (phosphate hydrolysing, 2-carboxy-2-oxoethyl-forming), EC 2.5.1.54, 4.1.2.15
   H2O + Phosphoenolpyruvate + D-Erythrose4-phosphate → Phosphate + DAHP  (cytosol)
   Genes: CLOLE_RS13070 and CLOLE_RS01490 and CLOLE_RS03560

18. 2-Dehydro-3-deoxy-D-arabino-heptonate 7-phosphate phosphate-lyase (cyclyzing), EC 4.2.3.4
   DAHP → Phosphate + 5-Dehydroquinate  (cytosol)
   Genes: CLOLE_RS21110

19. 3-Dehydroquinate hydro-lyase, EC 4.2.1.10
   5-Dehydroquinate → H2O + 3-Dehydroshikimate  (cytosol)
   Genes: CLOLE_RS02995

Genes: CLOLE_RS03775, CLOLE_RS19580, CLOLE_RS03780, CLOLE_RS08815, CLOLE_RS13075, CLOLE_RS21110, CLOLE_RS03750, CLOLE_RS03755, CLOLE_RS11405, CLOLE_RS03680, CLOLE_RS03565, CLOLE_RS14480, CLOLE_RS17245, CLOLE_RS03770, CLOLE_RS03760, CLOLE_RS02905, CLOLE_RS02995, CLOLE_RS13070, CLOLE_RS01490, CLOLE_RS03560, CLOLE_RS03765

Subsystem: Phenylalanine, tyrosine and tryptophan biosynthesis